Pathway: DNA replication - Streptomyces malaysiensis subsp. malaysiensis DSM 4137
KEGG pathway smal03030
Organism: Streptomyces malaysiensis subsp. malaysiensis DSM 4137 (Prokaryotes > Bacteria > Actinomycetota > Streptomyces)
Genes are placed on KEGG's reference pathway by orthology. The organism may not use every step.
Class: Genetic Information Processing > Replication and repair

Genes:
  SMALA_6484: DNA polymerase III subunit epsilon [K02342; EC 2.7.7.7]
  SMALA_5955: DNA polymerase III subunit epsilon [K02342; EC 2.7.7.7]
  SMALA_1790: DNA polymerase III subunit epsilon [K02342; EC 2.7.7.7]
  SMALA_0509: DNA polymerase III subunit alpha [K02337; EC 2.7.7.7]
  SMALA_1997: DNA polymerase III subunit alpha [K02337; EC 2.7.7.7]
  SMALA_3712: DNA polymerase III, subunits gamma and tau [K02343; EC 2.7.7.7]
  SMALA_3656: DNA polymerase III subunit delta' [K02341; EC 2.7.7.7]
  SMALA_2575: DNA-binding protein [K02340; EC 2.7.7.7]
  SMALA_3900: DNA polymerase III subunit beta [K02338; EC 2.7.7.7]
  SMALA_1541: MerR family transcriptional regulator [K02338; EC 2.7.7.7]
  SMALA_3867: replicative DNA helicase [K02314; EC 5.6.2.3]
  SMALA_2445: DNA primase [K02316; EC 2.7.7.101]
  SMALA_2677: putative single-strand DNA-binding protein [K03111]
  SMALA_3871: putative single-strand DNA-binding protein [K03111]
  SMALA_0107: ribonuclease H [K03469; EC 3.1.26.4]
  SMALA_2244: bifunctional RNase H/acid phosphatase [K22316; EC 3.1.26.4, 3.1.3.73]
  SMALA_5726: ribonuclease HII [K03470; EC 3.1.26.4]
  SMALA_1929: DNA polymerase I [K02335; EC 2.7.7.7]
  SMALA_5466: DNA ligase, NAD-dependent [K01972; EC 6.5.1.2]
